Terpenoid backbone biosynthesis in Clostridium glycolicum ATCC 14880 = DSM 1288
Subsystem of AGORA 1.03 Clostridium glycolicum ATCC 14880 = DSM 1288, a genome-scale metabolic model of Clostridium glycolicum ATCC 14880 = DSM 1288. It holds 14 reactions and 10 genes.

- Glyceraldehyde 3-phosphate + H+ + pyruvate -> CO2 + 1-deoxy-D-xylulose 5-phosphate in the cytosol. 1-deoxy-D-xylulose 5-phosphate synthase (EC 2.2.1.7), encoded by 1121315.3.peg.244 or 1121315.3.peg.3103.
- 1-deoxy-D-xylulose 5-phosphate + H+ + NADPH <-> 2-C-methyl-D-erythritol 4-phosphate + NADP+ in the cytosol. 1-deoxy-D-xylulose reductoisomerase, reversible, encoded by g.207085.CDS.849.
- 2-C-methyl-D-erythritol 4-phosphate + CTP + H+ -> 4-(cytidine 5-diphospho)-2-C-methyl-D-erythritol + Diphosphate in the cytosol. 2-C-methyl-D-erythritol 4-phosphate cytidylyltransferase (EC 2.7.7.60), encoded by g.207085.CDS.3662 or g.207085.CDS.3113.
- 4-(cytidine 5-diphospho)-2-C-methyl-D-erythritol + ATP -> 2-phospho-4-(cytidine 5-diphospho)-2-C-methyl-D-erythritol + ADP + H+ in the cytosol. 4-(cytidine 5-diphospho)-2-C-methyl-D-erythritol kinase (EC 2.7.1.148), encoded by g.207085.CDS.3192.
- 2-phospho-4-(cytidine 5-diphospho)-2-C-methyl-D-erythritol -> 2-C-methyl-D-erythritol 2,4-cyclodiphosphate + CMP in the cytosol. 2-C-methyl-D-erythritol 2,4-cyclodiphosphate synthase (EC 4.6.1.12), encoded by g.207085.CDS.3866.
- 2-C-methyl-D-erythritol 2,4-cyclodiphosphate + NADH -> 1-hydroxy-2-methyl-2-(E)-butenyl 4-diphosphate + H2O + NAD+ in the cytosol. 2C-methyl-D-erythritol 2,4 cyclodiphosphate dehydratase, encoded by g.207085.CDS.542.
- 1-hydroxy-2-methyl-2-(E)-butenyl 4-diphosphate + H+ + NADH -> Dimethylallyl diphosphate + H2O + NAD+ in the cytosol. 1-hydroxy-2-methyl-2-(E)-butenyl 4-diphosphate reductase (dmpp) (EC 1.17.1.2), encoded by g.207085.CDS.1393.
- 1-hydroxy-2-methyl-2-(E)-butenyl 4-diphosphate + H+ + NADPH <-> Dimethylallyl diphosphate + H2O + NADP+ in the cytosol. 4-hydroxy-3-methylbut-2-enyl diphosphate reductase (NADP), reversible, encoded by g.207085.CDS.1393.
- 1-hydroxy-2-methyl-2-(E)-butenyl 4-diphosphate + H+ + NADH -> H2O + Isopentenyl diphosphate + NAD+ in the cytosol. 1-hydroxy-2-methyl-2-(E)-butenyl 4-diphosphate reductase (ipdp) (EC 1.17.1.2), encoded by g.207085.CDS.1393.
- 2-trans,6-trans,10-trans-geranylgeranyl diphosphate(3-) + Isopentenyl diphosphate -> all-trans-Pentaprenyl diphosphate + Diphosphate in the cytosol. geranylgeranyltranstransferase (EC 2.5.1.81), encoded by g.207085.CDS.3283.
- Isopentenyl diphosphate + all-trans-Pentaprenyl diphosphate -> all-trans-Hexaprenyl diphosphate + Diphosphate in the cytosol. trans-pentaprenyltranstransferase (EC 2.5.1.-), encoded by g.207085.CDS.3283.
- all-trans-Hexaprenyl diphosphate + Isopentenyl diphosphate -> all-trans-Heptaprenyl diphosphate + Diphosphate in the cytosol. trans-hexaprenyltranstransferase (EC 2.5.1.-), encoded by g.207085.CDS.3283 and unknown gene.
- all-trans-Heptaprenyl diphosphate + Isopentenyl diphosphate -> all-trans-Octaprenyl diphosphate + Diphosphate in the cytosol. all-trans-Heptaprenyltransferase, encoded by unknown gene.
- 1-hydroxy-2-methyl-2-(E)-butenyl 4-diphosphate + H+ + NADPH -> H2O + Isopentenyl diphosphate + NADP+ in the cytosol. isopentenyl-diphosphateNAD(P)+ oxidoreductase, encoded by g.207085.CDS.1393.

Genes: g.207085.CDS.3192, g.207085.CDS.1393, g.207085.CDS.849, 1121315.3.peg.244, 1121315.3.peg.3103, g.207085.CDS.3283, g.207085.CDS.542, g.207085.CDS.3866, g.207085.CDS.3662, g.207085.CDS.3113